Sulfur metabolism in Singulisphaera acidiphila DSM 18658
Subsystem of KBase model GCF_000242455.2, a genome-scale metabolic model of Singulisphaera acidiphila DSM 18658. It holds 3 reactions and 2 genes.
The model file names no subsystems; reactions are grouped by the subsystem or pathway that their identifiers have in BiGG, VMH, KEGG or MetaCyc, so a group may be only a fragment of its pathway.

reaction | equation | compartment | EC | gene rule | PMID
rxn05256_c0: AMP,sulfite:thioredoxin-disulfide oxidoreductase(adenosine-5'-phosphosulfate-forming) | APS + trdrd → AMP + H+ + Sulfite + trdox | cytosol | 1.8.4.10 | SINAC_RS25120 | -
rxn00623_c0: hydrogen-sulfide:NADP+ oxidoreductase | 3 H2O + 3 NADP + H2S ⇌ 3 NADPH + 3 H+ + Sulfite | cytosol | 1.8.1.2, 1.8.2.2 | SINAC_RS28215 | -
rxn05239_c0: adenosine 3',5'-bisphosphate,sulfite:oxidized-thioredoxin oxidoreductase (3'-phosphoadenosine-5'-phosphosulfate -forming) | 3-phosphoadenylylsulfate + trdrd → Adenosine 3-5-bisphosphate + H+ + Sulfite + trdox | cytosol | 1.8.4.8 | SINAC_RS25120 | -